AGORA2 Serratia marcescens LCT SM213: Starch and sucrose metabolism
Organism: Serratia marcescens LCT SM213
19 reactions and 15 genes.

1. Amylomaltase (maltotriose), EC 2.4.1.25
   Maltose + maltotriose → D-glucose + Maltotetraose  (cytosol)
   Genes: UUS_RS0123240
   MetaNetX MNXR94163

2. beta-glucosidase (methyl-alpha-D-glucoside), EC 3.2.1.21
   H2O + alpha-Methyl-D-glucoside ⇌ D-glucose + methanol  (cytosol)
   Genes: UUS_RS0114265 or UUS_RS0106830
   MetaNetX MNXR94312

3. beta-glucosidase, EC 3.2.1.21
   H2O + beta-Methylglucoside ⇌ D-glucose + methanol  (cytosol)
   Genes: UUS_RS0114265 or UUS_RS0106830
   MetaNetX MNXR94313

4. Amylomaltase (maltotetraose), EC 2.4.1.25
   Maltose + Maltotetraose → D-glucose + maltopentaose  (cytosol)
   Genes: UUS_RS0123240
   MetaNetX MNXR94164

5. Amylomaltase (maltopentaose), EC 2.4.1.25
   Maltose + maltopentaose → D-glucose + Maltohexaose  (cytosol)
   Genes: UUS_RS0123240
   MetaNetX MNXR94165

6. Amylomaltase (maltohexaose), EC 2.4.1.25
   Maltose + Maltohexaose → D-glucose + maltoheptaose  (cytosol)
   Genes: UUS_RS0123240
   MetaNetX MNXR94166

7. Maltodextrin phosphorylase (maltoheptaose), EC 2.4.1.1
   maltoheptaose + phosphate ⇌ D-Glucose 1-phosphate + Maltohexaose  (cytosol)
   Genes: UUS_RS0123245
   MetaNetX MNXR39736

8. Maltodextrin phosphorylase (maltopentaose), EC 2.4.1.1
   maltopentaose + phosphate ⇌ D-Glucose 1-phosphate + Maltotetraose  (cytosol)
   Genes: UUS_RS0123245
   MetaNetX MNXR83380

9. Maltodextrin phosphorylase (maltohexaose), EC 2.4.1.1
   Maltohexaose + phosphate ⇌ D-Glucose 1-phosphate + maltopentaose  (cytosol)
   Genes: UUS_RS0123245
   MetaNetX MNXR39735

10. 1,4-beta-D-Glucan glucohydrolase, EC 3.2.1.21
   cellobiose + H2O → 2 D-glucose  (cytosol)
   Genes: UUS_RS0106830 or UUS_RS0114265
   MetaNetX MNXR6106

11. beta-fructofuranosidase, EC 3.2.1.26
   H2O + Sucrose 6-phosphate → D-Fructose + D-Glucose 6-phosphate  (cytosol)
   MetaNetX MNXR82862

12. alpha,alpha-trehalose-phosphate synthase (UDP-forming), EC 2.4.1.15
   D-Glucose 6-phosphate + UDPglucose → H+ + alpha,alpha-Trehalose 6-phosphate + UDP  (cytosol)
   Genes: UUS_RS0115545
   MetaNetX MNXR69996

13. trehalose-6-phosphate hydrolase, EC 3.2.1.93
   H2O + alpha,alpha-Trehalose 6-phosphate → D-Glucose 6-phosphate + D-glucose  (cytosol)
   Genes: UUS_RS0115850
   MetaNetX MNXR93690

14. glycogen synthase (ADPGlc), EC 2.4.1.21
   ADP alpha-D-glucoside(2-) → ADP + Glycogen + H+  (cytosol)
   Genes: UUS_RS0123280
   MetaNetX MNXR80378

15. glycogen phosphorylase
   Glycogen + phosphate → D-Glucose 1-phosphate  (cytosol)
   Genes: UUS_RS0123245 or UUS_RS0123275
   MetaNetX MNXR93939

16. Alpha-Glucosidase, EC 3.2.1.20
   H2O + Maltose → 2 D-glucose  (cytosol)
   Genes: UUS_RS0118955 or (UUS_RS0122460 or UUS_RS0113320)
   KEGG R00028; MetaNetX MNXR101350

17. maltose-6-phosphate hydrolase, EC 3.2.1.122
   H2O + Maltose 6-phosphate → D-Glucose 6-phosphate + D-glucose  (cytosol)
   Genes: UUS_RS0108420
   MetaNetX MNXR93691

18. maltose O-acetyltransferase, EC 2.3.1.79
   Acetyl-CoA + Maltose ⇌ Acetyl-maltose + CoA  (cytosol)
   Genes: UUS_RS0122385 or UUS_RS0122320
   MetaNetX MNXR3392

19. UDPglucose Pyrophosphohydrolase, EC 3.6.1.45, 3.6.1.8, 3.6.1.9
   H2O + UDPglucose → D-Glucose 1-phosphate + 2 H+ + UMP  (cytosol)
   Genes: UUS_RS0112905
   KEGG R00287; MetaNetX MNXR105070

Genes: UUS_RS0123240, UUS_RS0106830, UUS_RS0114265, UUS_RS0123245, UUS_RS0123275, UUS_RS0123280, UUS_RS0118955, UUS_RS0122460, UUS_RS0113320, UUS_RS0108420, UUS_RS0122385, UUS_RS0122320, UUS_RS0115850, UUS_RS0115545, UUS_RS0112905